D-myo-inositol (1,3,4)-trisphosphate biosynthesis in Thalassiosira pseudonana
Subsystem of phaeogem Thalassiosira pseudonana, a genome-scale metabolic model of Thalassiosira pseudonana. It holds 3 reactions and 7 genes.

reaction | equation | compartment | EC | gene rule | PMID
2.7.1.127-RXN: ATP:1D-myo-inositol-1,4,5-trisphosphate 3-phosphotransferase | D-myo-inositol (1,4,5)-trisphosphate + ATP → H+ + D-myo-inositol (1,3,4,5)-tetrakisphosphate + ADP | cytosol | - | THAPSDRAFT_8726 | -
3.1.3.62-RXN: D-myo-Inositol 1,3,4,5-tetrakisphosphate 3-phosphohydrolase | D-myo-inositol (1,3,4,5)-tetrakisphosphate + H2O → D-myo-inositol (1,4,5)-trisphosphate + phosphate | cytosol | - | (THAPSDRAFT_269714) or (THAPSDRAFT_264728) or (THAPSDRAFT_35055) | -
RXN-8730: phosphatidylinositol phosphatase | D-myo-inositol (1,3,4,5)-tetrakisphosphate + H2O → D-myo-inositol (1,3,4)-trisphosphate + phosphate | cytosol | - | (THAPSDRAFT_264570) or (THAPSDRAFT_2555) or (THAPSDRAFT_261937) | -